KBase model GCF_000010165.1: Fatty Acid Degradation
Organism: Brevibacillus brevis NBRC 100599
3 reactions and 17 genes.
The model file names no subsystems; reactions are grouped by the subsystem or pathway that their identifiers have in BiGG, VMH, KEGG or MetaCyc, so a group may be only a fragment of its pathway.

reaction | equation | compartment | EC | gene rule | PMID
(S)-3-Hydroxybutanoyl-CoA:NAD+ oxidoreductase | NAD + (S)-3-Hydroxybutyryl-CoA <=> NADH + H+ + Acetoacetyl-CoA | cytosol | 1.1.1.211, 1.1.1.35 | BBR47_RS25005 and BBR47_RS23250 and BBR47_RS24495 | -
Acetyl-CoA:acetyl-CoA C-acetyltransferase | 2 Acetyl-CoA <=> CoA + Acetoacetyl-CoA | cytosol | 2.3.1.9 | BBR47_RS27495 or (BBR47_RS24490 and BBR47_RS27290 and BBR47_RS24990 and BBR47_RS08660 and BBR47_RS11290 and BBR47_RS24995) or (BBR47_RS24490 and BBR47_RS27290 and BBR47_RS24990 and BBR47_RS08660 and BBR47_RS11290 and BBR47_RS24995) | -
(S)-3-Hydroxybutanoyl-CoA hydro-lyase | (S)-3-Hydroxybutyryl-CoA <=> H2O + Crotonyl-CoA | cytosol | 4.2.1.-, 4.2.1.17, 4.2.1.55 | BBR47_RS19340 and BBR47_RS14480 and BBR47_RS13895 and BBR47_RS08680 and BBR47_RS25025 and BBR47_RS25010 and BBR47_RS18750 | -